Selenoamino acid metabolism in Salmonella enterica subsp enterica serovar Agona str 04 O 05
Subsystem of AGORA2 Salmonella enterica subsp enterica serovar Agona str 04 O 05, a genome-scale metabolic model of Salmonella enterica subsp enterica serovar Agona str 04 O 05, version 2.01. It holds 3 reactions and 4 genes.

reaction | equation | compartment | EC | gene rule | PMID
SEAHCYSHYD: Se-Adenosylselenohomocysteine Hydrolase | H2O + Se-Adenosylselenohomocysteine -> Adenosine + Selenohomocysteine | cytosol | 3.3.1.1 | WP_001007164.1 | -
SELNPS: Selenophosphate Synthase | ATP + H2O + Selenide -> AMP + phosphate + Selenophosphate | cytosol | 2.7.9.3 | SA04_RS18090 or WP_000434528.1 | -
SELCYSS: selenocysteine synthase | Selenophosphate + L-Seryl-tRNA(Sec) -> H+ + phosphate + L-Selenocysteinyl-tRNA(Sec) | cytosol | 2.9.1.1 | WP_000933973.1 | -

Genes: WP_001007164.1, WP_000933973.1, SA04_RS18090, WP_000434528.1